KBase model GCF_000328725.1: Lipopolysaccharide Biosynthesis / Recycling
Organism: Mycoplasmopsis cynos C142
10 reactions.
The model file names no subsystems; reactions are grouped by the subsystem or pathway that their identifiers have in BiGG, VMH, KEGG or MetaCyc, so a group may be only a fragment of its pathway.

1. LPS heptose kinase I (LPS core synthesis)
   ATP + heptosyl-heptosyl-kdo2-lipidA => ADP + 4 H+ + phospho-heptosyl-heptosyl-kdo2-lipidA  (cytosol)

2. heptosyltransferase III (LPS core synthesis)
   ADP-L-glycero-D-manno-heptose + phospho-heptosyl-heptosyl-kdo2-lipidA => ADP + heptosyl-phospho-heptosyl-heptosyl-kdo2-lipidA  (cytosol)

3. LPS heptose kinase II (LPS core synthesis)
   ATP + heptosyl-phospho-heptosyl-heptosyl-kdo2-lipidA => ADP + H+ + phospho-heptosyl-phospho-heptosyl-heptosyl-kdo2-lipidA  (cytosol)

4. 3-deoxy-D-manno-octulosonic acid transferase III (LPS core biosynthesis)
   CMP-KDO + phospho-heptosyl-phospho-heptosyl-heptosyl-kdo2-lipidA => CMP + H+ + kdo-phospho-heptosyl-phospho-heptosyl-heptosyl-kdo2-lipidA  (cytosol)

5. rhamnosyltransferase I (LPS core biosynthesis)
   4 H+ + dTDP-rhamnose + kdo-phospho-heptosyl-phospho-heptosyl-heptosyl-kdo2-lipidA => dTDP + inner core oligosaccharide lipid A  (cytosol)

6. glucosyltransferase I (LPS core synthesis)
   UDP-glucose + inner core oligosaccharide lipid A => UDP + 4 H+ + glucosyl-inner core oligosaccharide lipid A  (cytosol)

7. galactosyltransferase I (LPS core synthesis)
   UDP-glucose + glucosyl-inner core oligosaccharide lipid A => UDP + galactosyl-glucosyl-inner core oligosaccharide lipid A  (cytosol)

8. glucosyltransferase II (LPS core synthesis)
   UDP-glucose + galactosyl-glucosyl-inner core oligosaccharide lipid A => UDP + glucosyl-galactosyl-glucosyl-inner core oligosaccharide lipid A  (cytosol)

9. glucosyltransferase III (LPS core synthesis)
   UDP-glucose + glucosyl-galactosyl-glucosyl-inner core oligosaccharide lipid A => UDP + glucosyl-glucosyl-galactosyl-glucosyl-inner core oligosaccharide lipid A  (cytosol)

10. heptosyltransferase IV (LPS core synthesis)
   ADP-L-glycero-D-manno-heptose + glucosyl-glucosyl-galactosyl-glucosyl-inner core oligosaccharide lipid A => ADP + core oligosaccharide lipid A  (cytosol)